One subsystem of Gut microbiome atlas model msp_1783, a genome-scale metabolic model of Fusobacterium periodonticum (metagenomic species pangenome msp_1783): 8 reactions.
The model file names no subsystems; reactions are grouped by the subsystem or pathway that their identifiers have in BiGG, VMH, KEGG or MetaCyc, so a group may be only a fragment of its pathway.

reaction | equation | compartment | EC | gene rule | PMID
ATP:4-amino-5-hydroxymethyl-2-methylpyrimidine 5-phosphotransferase | ATP + Toxopyrimidine → ADP + 4-Amino-5-phosphomethyl-2-methylpyrimidine | cytosol | 2.7.1.49 | - | -
ATP:4-amino-2-methyl-5-phosphomethylpyrimidine phosphotransferase | ATP + 4-Amino-5-phosphomethyl-2-methylpyrimidine ⇌ ADP + 4-Amino-2-methyl-5-diphosphomethylpyrimidine | cytosol | 2.7.4.7 | - | -
2-Methyl-4-amino-5-hydroxymethylpyrimidine-diphosphate:4-methyl-5- | H+ + 4-Methyl-5--2-phosphoethyl-thiazole + 4-Amino-2-methyl-5-diphosphomethylpyrimidine ⇌ PPi + Thiamine phosphate | cytosol | 2.5.1.3 | - | -
ATP:thiamin-phosphate phosphotransferase | ATP + Thiamine phosphate ⇌ ADP + TPP | cytosol | 2.7.4.16 | - | -
Thiamin diphosphate phosphohydrolase | H2O + TPP → Phosphate + H+ + Thiamine phosphate | cytosol | 3.6.1.15 | - | -
thiamin phosphatase, extracellular | H2O + Thiamine phosphate → Phosphate + H+ + Thiamin | cytosol | 3.1.3.-, 3.1.3.2 | - | -
1-Deoxy-D-xylulose-5-phosphate pyruvate-lyase (carboxylating) | Pyruvate + H+ + Glyceraldehyde3-phosphate → CO2 + 1-deoxy-D-xylulose5-phosphate | cytosol | 2.2.1.7 | - | -
L-cysteine:[ThiI] sulfurtransferase | L-Cysteine + C15811 ⇌ L-Alanine + C15812 | cytosol | 2.8.1.7 | - | -

Subsystem: Thiamine metabolism